One subsystem of AGORA2 Escherichia coli MS 116 1, a genome-scale metabolic model of Escherichia coli MS 116 1, version 2.01: 19 reactions and 30 genes.

1. Hexosaminidase, EC 3.2.1.52
   N,N-diacetylchitobiose + H2O <-> 2 N-acetyl-D-glucosamine  (cytosol)
   Genes: WP_000529320.1

2. UDPglucosamine 4-epimerase
   UDP-glucosamine <-> UDP-galactosamine  (cytosol)
   Genes: WP_001265438.1 or HMPREF9541_RS10270 or HMPREF9541_RS18940

3. Hexokinase (D-Glucosamine:ATP), EC 2.7.1.1, 2.7.1.8
   ATP + D-Glucosamine -> ADP + D-Glucosamine 6-phosphate + H+  (cytosol)
   Genes: HMPREF9541_RS07720 or WP_001208147.1

4. Glucosamine-6-Phosphate Deaminase, EC 3.5.99.6
   D-Glucosamine 6-phosphate + H2O -> D-Fructose 6-phosphate + Ammonium  (cytosol)
   Genes: WP_000766900.1 or WP_001237072.1 or HMPREF9541_RS03290

5. Glutamine-Fructose-6-Phosphate Transaminase, EC 2.6.1.16
   D-Fructose 6-phosphate + L-glutamine -> D-Glucosamine 6-phosphate + L-glutamate  (cytosol)
   Genes: 749538.3.3769.peg

6. Phosphoacetylglucosamine Mutase, EC 5.4.2.3
   N-acetyl-D-glucosamine 6-phosphate(2-) <-> N-Acetyl-D-glucosamine 1-phosphate  (cytosol)
   Genes: WP_000816471.1 or WP_000090611.1 or HMPREF9541_RS17610

7. UDP-N-Acetylglucosamine Diphosphorylase, EC 2.7.7.23
   N-Acetyl-D-glucosamine 1-phosphate + H+ + UTP -> Diphosphate + UDP-N-acetyl-alpha-D-glucosamine(2-)  (cytosol)
   Genes: 749538.3.3770_5_4.peg

8. UDP-N-acetylglucosamine 2-epimerase, EC 5.1.3.14
   UDP-N-acetyl-alpha-D-glucosamine(2-) <-> UDP-N-acetyl-D-mannosamine  (cytosol)
   Genes: HMPREF9541_RS18145

9. UDP-N-acetyl-D-mannosamine oxidoreductase, EC 1.1.1.336
   H2O + 2 NAD+ + UDP-N-acetyl-D-mannosamine -> 3 H+ + 2 NADH + UDP-N-acetyl-D-mannosaminouronate  (cytosol)
   Genes: HMPREF9541_RS18150 or WP_000006621.1

10. UDP-N-acetyl-D-glucosamine 2-epimerase (Hydrolysis), EC 3.2.1.183, 5.1.3.14, 5.1.3.7
   H2O + UDP-N-acetyl-alpha-D-glucosamine(2-) <-> N-acetyl-D-mannosamine + H+ + UDP  (cytosol)
   Genes: HMPREF9541_RS18145

11. N-acetylneuraminate synthase, EC 2.5.1.56, 4.1.3.19
   N-acetyl-D-mannosamine + H2O + Phosphoenolpyruvate -> N-acetylneuraminate + phosphate  (cytosol)
   Genes: WP_001001003.1

12. N-Acetylneuraminate lyase, EC 4.1.3.3
   N-acetylneuraminate -> N-acetyl-D-mannosamine + Pyruvate  (cytosol)
   Genes: (WP_000224714.1 or HMPREF9541_RS06540) or (WP_000224714.1 or HMPREF9541_RS06540)

13. N-Acetyl-D-Mannosamine Kinase, EC 2.7.1.60
   N-acetyl-D-mannosamine + ATP -> N-acetyl-D-mannosamine 6-phosphate(2-) + ADP + H+  (cytosol)
   Genes: WP_000209011.1 or HMPREF9541_RS06555

14. N-Acetylneuraminate 9-Phosphate Pyruvate-Lyase (Pyruvate-Phosphorylating), EC 2.5.1.57
   N-acetyl-D-mannosamine 6-phosphate(2-) + H2O + Phosphoenolpyruvate -> N-Acetylneuraminate 9-phosphate + phosphate  (cytosol)
   Genes: WP_001001003.1

15. N-acetylmannosamine 6-phosphate epimerase, EC 5.1.3.9
   N-acetyl-D-mannosamine 6-phosphate(2-) <-> N-acetyl-D-glucosamine 6-phosphate(2-)  (cytosol)
   Genes: HMPREF9541_RS06550

16. N-Acetylglucosamine-6-Phosphate Deacetylase, EC 3.5.1.25
   N-acetyl-D-glucosamine 6-phosphate(2-) + H2O -> Acetate + D-Glucosamine 6-phosphate  (cytosol)
   Genes: HMPREF9541_RS03295 or WP_000271140.1 or WP_001333431.1

17. UDP-N-Acetylglucosamine 4-Epimerase, EC 5.1.3.7
   UDP-N-acetyl-alpha-D-glucosamine(2-) <-> UDP-N-acetyl-D-galactosamine(2-)  (cytosol)
   Genes: HMPREF9541_RS18940 or (HMPREF9541_RS18940 or HMPREF9541_RS10270 or WP_001265438.1)

18. UDP-N-acetylglucosamine acyltransferase, EC 2.3.1.129
   (R)-3-Hydroxytetradecanoyl-[acyl-carrier protein] + UDP-N-acetyl-alpha-D-glucosamine(2-) <-> acyl carrier protein + UDP-3-O-(3-hydroxytetradecanoyl)-N-acetylglucosamine  (cytosol)
   Genes: HMPREF9541_RS08855 or WP_000565966.1

19. UDP-N-acetylglucosamine 1-carboxyvinyltransferase (EC 2.5.1.7)
   Phosphoenolpyruvate + UDP-N-acetyl-alpha-D-glucosamine(2-) <-> phosphate + UDP-N-acetyl-3-O-(1-carboxyvinyl)-D-glucosamine  (cytosol)
   Genes: WP_000357272.1 or HMPREF9541_RS12390

Genes: WP_000816471.1, WP_000090611.1, HMPREF9541_RS17610, WP_001001003.1, WP_000224714.1, HMPREF9541_RS06540, HMPREF9541_RS03295, WP_000271140.1, WP_001333431.1, WP_000529320.1, HMPREF9541_RS06550, WP_000209011.1, HMPREF9541_RS06555, WP_001265438.1, HMPREF9541_RS10270, HMPREF9541_RS18940, WP_000766900.1, WP_001237072.1, HMPREF9541_RS03290, 749538.3.3769.peg, HMPREF9541_RS07720, WP_001208147.1, HMPREF9541_RS18150, WP_000006621.1, HMPREF9541_RS18145, HMPREF9541_RS08855, WP_000565966.1, WP_000357272.1, HMPREF9541_RS12390, 749538.3.3770_5_4.peg

Subsystem: Aminosugar metabolism